# Sulfur cycle - Tenacibaculum dicentrarchi
KEGG pathway tdi01320
Organism: Tenacibaculum dicentrarchi (Prokaryotes > Bacteria > Bacteroidota > Tenacibaculum)
Derived from the reference map by orthology, which does not show that the pathway is active here.
Class: Pathway map

Sulfur is one of the six most common chemical elements CHNOPS that constitute living organisms. This map shows a biogeochemical cycle of sulfur compounds and how different microorganisms are responsible for chemical transformations under different environments including atmospheric, hydrospheric and lithospheric environments. Details of chemical reactions and responsible enzymes are shown in map00920 for Sulfur metabolism. Here chemical transformations are represented by KEGG modules, including sulfur reduction from elemental sulfur to hydrogen sulfide by sulfur-reducing bacteria and archaea, sulfide oxidation from hydrogen sulfide to elemental sulfur by sulfur-oxidizing phototrophs, sulfur oxidataion from thiosulfate to sulfate by sulfur-oxidizing chemotrophs, dissimilatory sulfate reduction by sulfate-reducing bacteria and archaea, and assimilatory sulfate reduction by both prokaryotes and eukaryotes excluding animals.

## Assimilatory sulfate reduction, sulfate => H2S (module M00176, partly present)
Step 1: Sulfate => Adenylyl sulfate. ATP + Sulfate <=> Diphosphate + Adenylyl sulfate (R00529, EC 2.7.7.4). Catalysed by sulfate adenylyltransferase subunit 1: AUW17_05580; sulfate adenylyltransferase subunit 2: AUW17_05575.
Step 2: Adenylyl sulfate => 3'-Phosphoadenylyl sulfate. Reaction R00509. No gene is listed for this step.
Step 3: 3'-Phosphoadenylyl sulfate => Sulfite. Thioredoxin + 3'-Phosphoadenylyl sulfate <=> Thioredoxin disulfide + Sulfite + Adenosine 3',5'-bisphosphate (R02021, EC 1.8.4.8). Catalysed by phosphoadenosine phosphosulfate reductase: AUW17_05570.
Step 4: Sulfite => Hydrogen sulfide. Hydrogen sulfide + 3 NADP+ + 3 H2O <=> Sulfite + 3 NADPH + 3 H+ (R00858, EC 1.8.1.2). Catalysed by sulfite reductase (NADPH) flavoprotein alpha-component: AUW17_03335. Alternatively: Hydrogen sulfide + 6 Oxidized ferredoxin + 3 H2O <=> Sulfite + 6 Reduced ferredoxin + 6 H+ (R00859, EC 1.8.7.1). Catalysed by sulfite reductase (ferredoxin): AUW17_05585.
